GCF_000008545.1_ASM854v1 (knightmare0227/DuoMet): Alanine and Aspartate Metabolism
Organism: an organism or community that the file does not name
4 reactions and 6 genes.
The model file names no subsystems; reactions are grouped by the subsystem or pathway that their identifiers have in BiGG, VMH, KEGG or MetaCyc, so a group may be only a fragment of its pathway.

- L-Alanine ⇌ D-Alanine in the cytosol. Alanine racemase (EC 5.1.1.1), encoded by NP_229397.1 or NP_229529.1.
- L-Aspartate → Fumarate + Ammonium in the cytosol. L-aspartase (EC 4.3.1.1), encoded by NP_228254.1.
- 2-Oxoglutarate + L-Aspartate ⇌ L-Glutamate + Oxaloacetate in the cytosol. Aspartate transaminase (EC 2.6.1.1), encoded by NP_229060.1 or NP_229498.1.
- L-Alanine + Oxaloacetate ⇌ L-Aspartate + Pyruvate in the cytosol. E L-alanine-alpha-keto acid aminotransferase (EC 2.6.1.12), encoded by NP_229201.1.

Genes: NP_229397.1, NP_229529.1, NP_228254.1, NP_229060.1, NP_229498.1, NP_229201.1